One subsystem of 16bestgem Ectocarpus sp6 SP, a genome-scale metabolic model of Ectocarpus: 9 reactions and 15 genes.

reaction | equation | compartment | EC | gene rule | PMID
3,4-Dihydroxy-2-butanone 4-phosphate synthase | D-ribulose 5-phosphate → H+ + formate + 1-deoxy-L-glycero-tetrulose 4-phosphate | cytosol | - | (Ecto_sp6_S_contig23_7135_1) or (Ecto_sp6_S_contig6_14763_1) or (Ecto_sp6_S_contig3_9121_1) or (Ecto_sp6_S_contig51_13575_1) or (Ecto_sp6_S_contig35_10420_1) | -
6,7-Dimethyl-8-(1-D-ribityl)lumazine:6,7-dimethyl-8-(1-D-ribityl) | 5-amino-6-(D-ribitylamino)uracil + 1-deoxy-L-glycero-tetrulose 4-phosphate → H+ + 6,7-dimethyl-8-(1-D-ribityl)lumazine + phosphate + 2 H2O | cytosol | - | Ecto_sp6_S_contig97_18692_1 | -
6,7-Dimethyl-8-(1-D-ribityl)lumazine:6,7-dimethyl-8-(1-D-ribityl) | 2 6,7-dimethyl-8-(1-D-ribityl)lumazine + H+ → 5-amino-6-(D-ribitylamino)uracil + riboflavin | cytosol | - | (Ecto_sp6_S_contig21_6556_1) or (Ecto_sp6_S_contig97_18692_1) | -
ATP:riboflavin 5'-phosphotransferase | ATP + riboflavin → FMN + ADP + H+ | cytosol | - | (Ecto_sp6_S_contig25_7719_1) or (Ecto_sp6_S_contig127_2523_1) or (Ecto_sp6_S_contig25_7719_1 and Ecto_sp6_S_contig127_2523_1) or (Ecto_sp6_S_contig18_5273_1) | -
ATP:FMN adenylyltransferase | FMN + ATP + H+ ⇌ diphosphate + FAD | cytosol | - | (Ecto_sp6_S_contig149_3932_1) or (Ecto_sp6_S_contig25_7719_1 and Ecto_sp6_S_contig127_2523_1) or (Ecto_sp6_S_contig4_11503_1) or (Ecto_sp6_S_contig18_5273_1) or (Ecto_sp6_S_contig127_2523_1) or (Ecto_sp6_S_contig25_7719_1) or (Ecto_sp6_S_contig4_11503_1 and Ecto_sp6_S_contig149_3932_1) | -
GTP 7,8-8,9-dihydrolase (pyrophosphate-forming) | 4 H2O + GTP → 3 H+ + 2 phosphate + 2,5-diamino-6-(5-phospho-D-ribosylamino)pyrimidin-4(3H)-one + formate | cytosol | - | (Ecto_sp6_S_contig3_9121_1) or (Ecto_sp6_S_contig23_7135_1) or (Ecto_sp6_S_contig35_10420_1) or (Ecto_sp6_S_contig51_13575_1) or (Ecto_sp6_S_contig6_14763_1) or (Ecto_sp6_S_contig47_12815_1) | -
2,5-diamino-6-ribosylamino-4(3H)-pyrimidinone 5'-phosphate reductase | 2,5-diamino-6-(5-phospho-D-ribosylamino)pyrimidin-4(3H)-one + NADH + H+ → 2,5-diamino-6-(5-phospho-D-ribitylamino)pyrimidin-4(3H)-one + NAD+ | cytosol | - | Ecto_sp6_S_contig6_14763_1 | -
2,5-diamino-6-(5-phosphoribitylamino)pyrimidin-4(3H)-one deaminase | H+ + 2,5-diamino-6-(5-phospho-D-ribitylamino)pyrimidin-4(3H)-one + H2O → 5-amino-6-(5-phospho-D-ribitylamino)uracil + ammonium | cytosol | - | (Ecto_sp6_S_contig51_13575_1) or (Ecto_sp6_S_contig6_14763_1) or (Ecto_sp6_S_contig67_15619_1) | -
pyrimidine phosphatase | 5-amino-6-(5-phospho-D-ribitylamino)uracil + H2O → 5-amino-6-(D-ribitylamino)uracil + phosphate | cytosol | - | Ecto_sp6_S_contig14_3587_1 | -

Subsystem: flavin biosynthesis III (fungi)